One subsystem of EMBL GEMs Micrococcus luteus NCTC 2665, a genome-scale metabolic model of Micrococcus luteus NCTC 2665: 47 reactions and 13 genes.
The model file names no subsystems; reactions are grouped by the subsystem or pathway that their identifiers have in BiGG, VMH, KEGG or MetaCyc, so a group may be only a fragment of its pathway.

reaction | equation | compartment | EC | gene rule | PMID
Acyl-CoA dehydrogenase (butanoyl-CoA) | Butanoyl-CoA + FAD ⇌ Crotonoyl-CoA + FADH2 | cytosol | 1.3.99.3 | WP_010079527.1 | -
3-hydroxyacyl-CoA dehydratase (3-hydroxybutanoyl-CoA) | (S)-3-Hydroxybutanoyl-CoA ⇌ Crotonoyl-CoA + H2O | cytosol | 4.2.1.55 | WP_010078564.1 or WP_010079525.1 or WP_010080094.1 or WP_010080097.1 | -
Acyl-CoA dehydrogenase (hexanoyl-CoA) | FAD + Hexanoyl-CoA (n-C6:0CoA) ⇌ FADH2 + Trans-Hex-2-enoyl-CoA | cytosol | 1.3.99.3 | WP_010079527.1 | -
3-hydroxyacyl-CoA dehydratase (3-hydroxyhexanoyl-CoA) | (S)-3-Hydroxyhexanoyl-CoA ⇌ H2O + Trans-Hex-2-enoyl-CoA | cytosol | 4.2.1.74 | WP_010078564.1 or WP_010079525.1 or WP_010080094.1 or WP_010080097.1 | -
Acyl-CoA dehydrogenase (octanoyl-CoA) | FAD + Octanoyl-CoA (n-C8:0CoA) ⇌ FADH2 + Trans-Oct-2-enoyl-CoA | cytosol | 1.3.99.3 | - | -
3-hydroxyacyl-CoA dehydratase (3-hydroxyoctanoyl-CoA) | (S)-3-Hydroxyoctanoyl-CoA ⇌ H2O + Trans-Oct-2-enoyl-CoA | cytosol | 4.2.1.74 | WP_010078564.1 or WP_010079525.1 or WP_010080094.1 or WP_010080097.1 | -
Acyl-CoA dehydrogenase (dodecanoyl-CoA) | Dodecanoyl-CoA (n-C12:0CoA) + FAD → Trans-Dodec-2-enoyl-CoA + FADH2 | cytosol | 1.3.99.3 | - | -
3-hydroxyacyl-CoA dehydratase (3-hydroxydodecanoyl-CoA) | (S)-3-Hydroxydodecanoyl-CoA ⇌ Trans-Dodec-2-enoyl-CoA + H2O | cytosol | 4.2.1.74 | WP_010078564.1 or WP_010079525.1 or WP_010080094.1 or WP_010080097.1 | -
3-cis-2-trans-enoyl-CoA isomerase | Tetradecenoyl-CoA (n-C14:1CoA) ⇌ Trans-Tetradec-2-enoyl-CoA | cytosol | 5.3.3.8 | WP_010078564.1 or WP_010080094.1 or WP_010080097.1 | -
3-hydroxyacyl-CoA dehydratase (3-hydroxytetradecanoyl-CoA) | (S)-3-Hydroxytetradecanoyl-CoA ⇌ H2O + Trans-Tetradec-2-enoyl-CoA | cytosol | 4.2.1.74 | WP_010078564.1 or WP_010079525.1 or WP_010080094.1 or WP_010080097.1 | -
3-cis-2-trans-enoyl-CoA isomerase | Hexadecenoyl-CoA (n-C16:1CoA) ⇌ Trans-Hexadec-2-enoyl-CoA | cytosol | 5.3.3.8 | WP_010078564.1 or WP_010080094.1 or WP_010080097.1 | -
3-hydroxyacyl-CoA dehydratase (3-hydroxyhexadecanoyl-CoA) | (S)-3-Hydroxyhexadecanoyl-CoA ⇌ H2O + Trans-Hexadec-2-enoyl-CoA | cytosol | 4.2.1.74 | WP_010078564.1 or WP_010079525.1 or WP_010080094.1 or WP_010080097.1 | -
3-cis-2-trans-enoyl-CoA isomerase | Octadecenoyl-CoA (n-C18:1CoA) ⇌ Trans-Octadec-2-enoyl-CoA | cytosol | 5.3.3.8 | WP_010078564.1 or WP_010080094.1 or WP_010080097.1 | -
3-hydroxyacyl-CoA dehydratase (3-hydroxyoctadecanoyl-CoA) | (S)-3-Hydroxyoctadecanoyl-CoA ⇌ H2O + Trans-Octadec-2-enoyl-CoA | cytosol | 4.2.1.134 | WP_010078564.1 or WP_010080094.1 or WP_010080097.1 | -
Acetyl-CoA C-acetyltransferase | 2 Acetyl-CoA ⇌ Acetoacetyl-CoA + CoA | cytosol | 2.3.1.9 | WP_010079070.1 or WP_010080095.1 or WP_012750875.1 | -
3-hydroxyacyl-CoA dehydrogenase (acetoacetyl-CoA) | Acetoacetyl-CoA + H+ + NADH ⇌ (S)-3-Hydroxybutanoyl-CoA + NAD+ | cytosol | 1.1.1.35 | WP_010078564.1 or WP_010080093.1 | -
3-hydroxyacyl-CoA dehydrogenase (acetoacetyl-CoA) | (S)-3-Hydroxybutanoyl-CoA + NAD+ → Acetoacetyl-CoA + H+ + NADH | cytosol | 1.1.1.35 | WP_010078564.1 or WP_010079522.1 | -
3-ketoacyl-CoA thiolase | Acetoacetyl-CoA + CoA → 2 Acetyl-CoA | cytosol | 2.3.1.9 | WP_012750875.1 | -
Acetyl-CoA C-acyltransferase (butanoyl-CoA) (r) | Acetyl-CoA + Butanoyl-CoA ⇌ 3-Oxohexanoyl-CoA + CoA | cytosol | 2.3.1.9 | WP_012750875.1 | -
3-hydroxyacyl-CoA dehydrogenase (3-oxohexanoyl-CoA) | 3-Oxohexanoyl-CoA + H+ + NADH ⇌ (S)-3-Hydroxyhexanoyl-CoA + NAD+ | cytosol | 1.1.1.35 | WP_010078564.1 or WP_010080093.1 | -
3-hydroxyacyl-CoA dehydrogenase (3-oxohexanoyl-CoA) | (S)-3-Hydroxyhexanoyl-CoA + NAD+ → 3-Oxohexanoyl-CoA + H+ + NADH | cytosol | 1.1.1.35 | WP_010078564.1 or WP_010079522.1 | -
Acetyl-CoA C-acyltransferase (hexanoyl-CoA) (r) | Acetyl-CoA + Hexanoyl-CoA (n-C6:0CoA) ⇌ 3-Oxooctanoyl-CoA + CoA | cytosol | 2.3.1.9 | WP_012750875.1 | -
3-hydroxyacyl-CoA dehydrogenase (3-oxooctanoyl-CoA) | 3-Oxooctanoyl-CoA + H+ + NADH ⇌ (S)-3-Hydroxyoctanoyl-CoA + NAD+ | cytosol | 1.1.1.35 | WP_010078564.1 or WP_010080093.1 | -
3-hydroxyacyl-CoA dehydrogenase (3-oxooctanoyl-CoA) | (S)-3-Hydroxyoctanoyl-CoA + NAD+ → 3-Oxooctanoyl-CoA + H+ + NADH | cytosol | 1.1.1.35 | WP_010078564.1 or WP_010079522.1 | -
Acetyl-CoA C-acyltransferase (octanoyl-CoA) (r) | Acetyl-CoA + Octanoyl-CoA (n-C8:0CoA) ⇌ 3-Oxodecanoyl-CoA + CoA | cytosol | 2.3.1.9 | WP_012750875.1 | -
3-hydroxyacyl-CoA dehydrogenase (3-oxodecanoyl-CoA) | 3-Oxodecanoyl-CoA + H+ + NADH ⇌ (S)-3-Hydroxydecanoyl-CoA + NAD+ | cytosol | 1.1.1.35 | WP_010078564.1 or WP_010080093.1 | -
3-hydroxyacyl-CoA dehydratase (3-hydroxydecanoyl-CoA) | (S)-3-Hydroxydecanoyl-CoA ⇌ Trans-Dec-2-enoyl-CoA + H2O | cytosol | 4.2.1.74 | WP_010078564.1 or WP_010079525.1 or WP_010080094.1 or WP_010080097.1 | -
3-hydroxyacyl-CoA dehydrogenase (3-oxodecanoyl-CoA) | (S)-3-Hydroxydecanoyl-CoA + NAD+ → 3-Oxodecanoyl-CoA + H+ + NADH | cytosol | 1.1.1.35 | WP_010078564.1 or WP_010079522.1 | -
Acetyl-CoA C-acyltransferase (dodecanoyl-CoA) (r) | Acetyl-CoA + Dodecanoyl-CoA (n-C12:0CoA) ⇌ 3-Oxotetradecanoyl-CoA + CoA | cytosol | 2.3.1.9 | WP_012750875.1 | -
3-hydroxyacyl-CoA dehydrogenase (3-oxotetradecanoyl-CoA) | 3-Oxotetradecanoyl-CoA + H+ + NADH ⇌ (S)-3-Hydroxytetradecanoyl-CoA + NAD+ | cytosol | 1.1.1.35 | WP_010078564.1 or WP_010080093.1 | -
3-hydroxyacyl-CoA dehydrogenase (3-oxotetradecanoyl-CoA) | (S)-3-Hydroxytetradecanoyl-CoA + NAD+ → 3-Oxotetradecanoyl-CoA + H+ + NADH | cytosol | 1.1.1.35 | WP_010078564.1 or WP_010079522.1 | -
Acetyl-CoA C-acyltransferase (tetradecanoyl-CoA) (r) | Acetyl-CoA + Tetradecanoyl-CoA (n-C14:0CoA) ⇌ 3-Oxohexadecanoyl-CoA + CoA | cytosol | 2.3.1.9 | WP_012750875.1 | -
3-hydroxyacyl-CoA dehydrogenase (3-oxohexadecanoyl-CoA) | 3-Oxohexadecanoyl-CoA + H+ + NADH ⇌ (S)-3-Hydroxyhexadecanoyl-CoA + NAD+ | cytosol | 1.1.1.35 | WP_010078564.1 or WP_010080093.1 | -
3-hydroxyacyl-CoA dehydrogenase (3-oxohexadecanoyl-CoA) | (S)-3-Hydroxyhexadecanoyl-CoA + NAD+ → 3-Oxohexadecanoyl-CoA + H+ + NADH | cytosol | 1.1.1.35 | WP_010078564.1 or WP_010079522.1 | -
Acetyl-CoA acyltransferase (hexadecanoyl-CoA), (r) | 3-Oxooctadecanoyl-CoA + CoA ⇌ Acetyl-CoA + Palmitoyl-CoA (n-C16:0CoA) | cytosol | - | WP_012750875.1 | -
Acetyl-CoA carboxylase | Acetyl-CoA + ATP + Bicarbonate → ADP + H+ + Malonyl-CoA + Phosphate | cytosol | 6.4.1.2 | - | -
Malonyl-CoA-ACP transacylase | Acyl carrier protein + Malonyl-CoA ⇌ CoA + Malonyl-[acyl-carrier protein] | cytosol | 2.3.1.86 | WP_010078904.1 | -
Beta-ketoacyl-ACP synthase | Acetyl-ACP + H+ + Malonyl-[acyl-carrier protein] → Acyl carrier protein + Acetoacetyl-ACP + CO2 | cytosol | 2.3.1.86 | WP_010078907.1 | -
Acetyl-CoA ACP transacylase | Acyl carrier protein + Acetyl-CoA ⇌ Acetyl-ACP + CoA | cytosol | 2.3.1.86 | WP_010078907.1 | -
Beta-ketoacyl-ACP synthase (2) | Acetyl-CoA + H+ + Malonyl-[acyl-carrier protein] → Acetoacetyl-ACP + CO2 + CoA | cytosol | 2.3.1.180 | WP_010078907.1 | -
3-hydroxy-myristoyl-ACP synthesis | Dodecanoyl-ACP (n-C12:0ACP) + 2 H+ + Malonyl-[acyl-carrier protein] + NADPH → (R)-3-Hydroxytetradecanoyl-[acyl-carrier protein] + Acyl carrier protein + CO2 + NADP+ | cytosol | - | WP_010078907.1 and WP_012750876.1 | -
Malonyl-ACP decarboxylase | H+ + Malonyl-[acyl-carrier protein] → Acetyl-ACP + CO2 | cytosol | 4.1.1.87 | WP_010078907.1 | -
Acetyl-CoA C-acyltransferase (decanoyl-CoA) (r) | 3-Oxododecanoyl-CoA + CoA → Acetyl-CoA + Decanoyl-CoA (n-C10:0CoA) | cytosol | 2.3.1.9 | WP_012750875.1 | -
3-hydroxyacyl-CoA dehydrogenase (3-oxododecanoyl-CoA) | 3-Oxododecanoyl-CoA + H+ + NADH ⇌ (S)-3-Hydroxydodecanoyl-CoA + NAD+ | cytosol | 1.1.1.35 | WP_010078564.1 or WP_010080093.1 | -
3-hydroxyacyl-CoA dehydrogenase (3-oxododecanoyl-CoA) | (S)-3-Hydroxydodecanoyl-CoA + NAD+ → 3-Oxododecanoyl-CoA + H+ + NADH | cytosol | 1.1.1.35 | WP_010078564.1 or WP_010079522.1 | -
3-hydroxyacyl-CoA dehydrogenase (3-oxooctadecanoyl-CoA), peroxisomal | 3-Oxooctadecanoyl-CoA + H+ + NADH ⇌ (S)-3-Hydroxyoctadecanoyl-CoA + NAD+ | cytosol | 1.1.1.35 | WP_010078564.1 or WP_010080093.1 | -
3-hydroxyacyl-CoA dehydrogenase (3-oxooctadecanoyl-CoA) | (S)-3-Hydroxyoctadecanoyl-CoA + NAD+ → 3-Oxooctadecanoyl-CoA + H+ + NADH | cytosol | 1.1.1.35 | WP_010078564.1 | -

Subsystem: Membrane Lipid Metabolism